A KEGG organism pathway
Organism: Oricola thermophila (Prokaryotes > Bacteria > Alphaproteobacteria > Oricola) (part 1 of 2)
Genes are placed on KEGG's reference pathway by orthology. The organism may not use every step.

Reaction sequence 1
Step 1: D-Fructose 6-phosphate + D-Glyceraldehyde 3-phosphate <=> D-Erythrose 4-phosphate + D-Xylulose 5-phosphate (R01067, EC 2.2.1.1). Catalysed by transketolase: HTY61_11570, HTY61_11575, tkt (HTY61_19265).
Step 2: D-Erythrose 4-phosphate + D-Fructose 6-phosphate <=> Sedoheptulose 7-phosphate + D-Glyceraldehyde 3-phosphate. Sedoheptulose 7-phosphate + D-Glyceraldehyde 3-phosphate <=> D-Erythrose 4-phosphate + D-Fructose 6-phosphate (R08575, EC 2.2.1.2). Catalysed by transaldolase: fsa (HTY61_16730).
Step 3: Sedoheptulose 7-phosphate + D-Glyceraldehyde 3-phosphate <=> D-Ribose 5-phosphate + D-Xylulose 5-phosphate (R01641, EC 2.2.1.1). Catalysed by transketolase: HTY61_11570, HTY61_11575, tkt.
Step 4: D-Xylulose 5-phosphate <=> D-Ribulose 5-phosphate. D-Ribulose 5-phosphate <=> D-Xylulose 5-phosphate (R01529, EC 5.1.3.1). Catalysed by ribulose-phosphate 3-epimerase: HTY61_03590.
Step 5: D-Ribulose 5-phosphate <=> D-Ribose 5-phosphate. D-Ribose 5-phosphate <=> D-Ribulose 5-phosphate (R01056, EC 5.3.1.6). Catalysed by ribose 5-phosphate isomerase A: rpiA (HTY61_03805).

Reaction sequence 2
Step 1: beta-D-Glucose 6-phosphate <=> D-Glucono-1,5-lactone 6-phosphate. beta-D-Glucose 6-phosphate + NADP+ <=> D-Glucono-1,5-lactone 6-phosphate + NADPH + H+ (R02736, EC 1.1.1.363, 1.1.1.49). Catalysed by glucose-6-phosphate 1-dehydrogenase: zwf (HTY61_12920).
Step 2: D-Glucono-1,5-lactone 6-phosphate <=> 6-Phospho-D-gluconate. D-Glucono-1,5-lactone 6-phosphate + H2O <=> 6-Phospho-D-gluconate (R02035, EC 3.1.1.31). Catalysed by 6-phosphogluconolactonase: pgl (HTY61_12925); 6-phosphogluconolactonase: HTY61_11805.
Step 3: 6-Phospho-D-gluconate <=> 2-Dehydro-3-deoxy-6-phospho-D-gluconate. 6-Phospho-D-gluconate <=> 2-Dehydro-3-deoxy-6-phospho-D-gluconate + H2O (R02036, EC 4.2.1.12). Catalysed by phosphogluconate dehydratase: HTY61_12930.
Step 4: 2-Dehydro-3-deoxy-6-phospho-D-gluconate <=> D-Glyceraldehyde 3-phosphate + Pyruvate (R05605, EC 4.1.2.14). Catalysed by 2-dehydro-3-deoxyphosphogluconate aldolase / (4S)-4-hydroxy-2-oxoglutarate aldolase: HTY61_18575.

Reaction sequence 3
Step 1: Ectoine <=> N(alpha)-Acetyl-L-2,4-diaminobutyrate. Ectoine + H2O <=> N(alpha)-Acetyl-L-2,4-diaminobutyrate (R09800, EC 3.5.4.44). Catalysed by ectoine hydrolase: doeA (HTY61_13210).
Step 2: N(alpha)-Acetyl-L-2,4-diaminobutyrate <=> L-2,4-Diaminobutanoate. N(alpha)-Acetyl-L-2,4-diaminobutyrate + H2O <=> L-2,4-Diaminobutanoate + Acetate (R09801, EC 3.5.1.125). Catalysed by N2-acetyl-L-2,4-diaminobutanoate deacetylase: doeB (HTY61_13215).
Step 3: L-2,4-Diaminobutanoate <=> L-Aspartate 4-semialdehyde. L-Glutamate + L-Aspartate 4-semialdehyde <=> 2-Oxoglutarate + L-2,4-Diaminobutanoate (R06977, EC 2.6.1.76). Catalysed by L-2,4-diaminobutyrate transaminase: HTY61_13195.
Step 4: L-Aspartate 4-semialdehyde <=> L-Aspartate. L-Aspartate 4-semialdehyde + NAD+ + H2O <=> L-Aspartate + NADH + H+ (R09805, EC 1.2.1.-). Catalysed by aspartate-semialdehyde dehydrogenase: HTY61_13200.

Reaction sequence 4
Step 1: (S)-Malate <=> Pyruvate + CO2. (S)-Malate + NADP+ <=> Pyruvate + CO2 + NADPH + H+ (R00216, EC 1.1.1.40). Catalysed by malate dehydrogenase (oxaloacetate-decarboxylating)(NADP+): HTY61_03880, HTY61_14430.
Step 2: Pyruvate <=> Phosphoenolpyruvate. ATP + Pyruvate + Orthophosphate <=> AMP + Phosphoenolpyruvate + Diphosphate (R00206, EC 2.7.9.1). Catalysed by pyruvate, orthophosphate dikinase: HTY61_10195.

Reaction sequence 5 (genes listed for only part of it)
Step 1: CO2 + D-Ribulose 1,5-bisphosphate <=> 3-Phospho-D-glycerate. Reaction R00024. No gene is listed for this step.
Step 2: 3-Phospho-D-glycerate <=> 3-Phospho-D-glyceroyl phosphate. ATP + 3-Phospho-D-glycerate <=> ADP + 3-Phospho-D-glyceroyl phosphate (R01512, EC 2.7.2.3). Catalysed by phosphoglycerate kinase: HTY61_19245.
Step 3: 3-Phospho-D-glyceroyl phosphate <=> D-Glyceraldehyde 3-phosphate. D-Glyceraldehyde 3-phosphate + Orthophosphate + NAD+ <=> 3-Phospho-D-glyceroyl phosphate + NADH + H+ (R01061, EC 1.2.1.12). Catalysed by glyceraldehyde 3-phosphate dehydrogenase (phosphorylating): gap (HTY61_19260).
Step 4: D-Glyceraldehyde 3-phosphate <=> Glycerone phosphate (R01015, EC 5.3.1.1). Catalysed by triosephosphate isomerase (TIM): HTY61_06440.
Step 5: D-Glyceraldehyde 3-phosphate + Glycerone phosphate <=> D-Fructose 1,6-bisphosphate. D-Fructose 1,6-bisphosphate <=> Glycerone phosphate + D-Glyceraldehyde 3-phosphate (R01068, EC 4.1.2.13). Catalysed by fructose-bisphosphate aldolase, class I: HTY61_19240; fructose-bisphosphate aldolase, class II: HTY61_17090.
Step 6: D-Fructose 1,6-bisphosphate <=> D-Fructose 6-phosphate. D-Fructose 1,6-bisphosphate + H2O <=> D-Fructose 6-phosphate + Orthophosphate (R00762, EC 3.1.3.11). Catalysed by fructose-1,6-bisphosphatase II / sedoheptulose-1,7-bisphosphatase: glpX (HTY61_04655).
Step 7: D-Fructose 6-phosphate + D-Glyceraldehyde 3-phosphate <=> D-Erythrose 4-phosphate + D-Xylulose 5-phosphate. Reaction R01067 (HTY61_11570, HTY61_11575, tkt), as in step 1 of reaction sequence 1.
Step 8: D-Erythrose 4-phosphate + Glycerone phosphate <=> Sedoheptulose 1,7-bisphosphate. Sedoheptulose 1,7-bisphosphate <=> Glycerone phosphate + D-Erythrose 4-phosphate (R01829, EC 4.1.2.13). Catalysed by fructose-bisphosphate aldolase, class I: HTY61_19240; fructose-bisphosphate aldolase, class II: HTY61_17090.
Step 9: From the product of step 7: D-Erythrose 4-phosphate + D-Fructose 6-phosphate <=> Sedoheptulose 7-phosphate + D-Glyceraldehyde 3-phosphate. Reaction R08575 (fsa), as in step 2 of reaction sequence 1.
Step 10: From the product of step 8: Sedoheptulose 1,7-bisphosphate <=> Sedoheptulose 7-phosphate. Sedoheptulose 1,7-bisphosphate + H2O <=> Sedoheptulose 7-phosphate + Orthophosphate (R01845, EC 3.1.3.11, 3.1.3.37). Catalysed by fructose-1,6-bisphosphatase II / sedoheptulose-1,7-bisphosphatase: glpX.
Step 11: Sedoheptulose 7-phosphate + D-Glyceraldehyde 3-phosphate <=> D-Ribose 5-phosphate + D-Xylulose 5-phosphate. Reaction R01641 (HTY61_11570, HTY61_11575, tkt), as in step 3 of reaction sequence 1.
Step 12: D-Ribose 5-phosphate <=> D-Ribulose 5-phosphate. Reaction R01056 (rpiA), as in step 5 of reaction sequence 1.
Step 13: From the product of step 11: D-Xylulose 5-phosphate <=> D-Ribulose 5-phosphate. Reaction R01529 (HTY61_03590), as in step 4 of reaction sequence 1.
Step 14: D-Ribulose 5-phosphate <=> D-Ribulose 1,5-bisphosphate. Reaction R01523. No gene is listed for this step.

Reaction sequence 6 (genes listed for only part of it)
Step 1: beta-D-Glucose 6-phosphate <=> D-Glucono-1,5-lactone 6-phosphate. Reaction R02736 (zwf), as in step 1 of reaction sequence 2. Alternatively: beta-D-Glucose 6-phosphate + NAD+ <=> D-Glucono-1,5-lactone 6-phosphate + NADH + H+ (R10907, EC 1.1.1.363). Catalysed by glucose-6-phosphate 1-dehydrogenase: zwf.
Step 2: D-Glucono-1,5-lactone 6-phosphate <=> 6-Phospho-D-gluconate. Reaction R02035 (pgl, HTY61_11805), as in step 2 of reaction sequence 2.
Step 3: 6-Phospho-D-gluconate <=> D-Ribulose 5-phosphate. Reaction R01528 or R10221. No gene is listed for this step.
Step 4: D-Ribulose 5-phosphate <=> D-Xylulose 5-phosphate. Reaction R01529 (HTY61_03590), as in step 4 of reaction sequence 1.
Step 5: From the product of step 3: D-Ribulose 5-phosphate <=> D-Ribose 5-phosphate. Reaction R01056 (rpiA), as in step 5 of reaction sequence 1.
Step 6: D-Ribose 5-phosphate + D-Xylulose 5-phosphate <=> Sedoheptulose 7-phosphate + D-Glyceraldehyde 3-phosphate. Reaction R01641 (HTY61_11570, HTY61_11575, tkt), as in step 3 of reaction sequence 1.
Step 7: Sedoheptulose 7-phosphate + D-Glyceraldehyde 3-phosphate <=> D-Erythrose 4-phosphate + D-Fructose 6-phosphate. Reaction R08575 (fsa), as in step 2 of reaction sequence 1.
Step 8: D-Erythrose 4-phosphate + D-Xylulose 5-phosphate <=> D-Fructose 6-phosphate + D-Glyceraldehyde 3-phosphate. Reaction R01067 (HTY61_11570, HTY61_11575, tkt), as in step 1 of reaction sequence 1.
Step 9: D-Fructose 6-phosphate <=> alpha-D-Glucose 6-phosphate. alpha-D-Glucose 6-phosphate <=> D-Fructose 6-phosphate (R13199, EC 5.3.1.9). Catalysed by glucose-6-phosphate isomerase: pgi (HTY61_13745).
Step 10: alpha-D-Glucose 6-phosphate <=> beta-D-Glucose 6-phosphate (R02739, EC 5.3.1.9). Catalysed by glucose-6-phosphate isomerase: pgi.

Reaction sequence 7 (genes listed for only part of it)
Step 1: Acetyl-CoA <=> Pyruvate. Reaction R01196 or R10866. No gene is listed for this step.
Step 2: Pyruvate <=> Phosphoenolpyruvate. ATP + Pyruvate + H2O <=> AMP + Phosphoenolpyruvate + Orthophosphate (R00199, EC 2.7.9.2). Catalysed by pyruvate, water dikinase: ppsA (HTY61_06565). Alternatively: Reaction R00206 (HTY61_10195), as in step 2 of reaction sequence 4.
Step 3: Phosphoenolpyruvate <=> Oxaloacetate. Reaction R00345. No gene is listed for this step.
- Alternative to steps 2-3: Pyruvate <=> Oxaloacetate. ATP + Pyruvate + HCO3- <=> ADP + Orthophosphate + Oxaloacetate (R00344, EC 6.4.1.1). Catalysed by pyruvate carboxylase: pyc (HTY61_17350).
Step 4: Oxaloacetate <=> (S)-Malate. (S)-Malate + NAD+ <=> Oxaloacetate + NADH + H+ (R00342, EC 1.1.1.37). Catalysed by malate dehydrogenase: mdh (HTY61_16570).
Step 5: (S)-Malate <=> Fumarate. (S)-Malate <=> Fumarate + H2O (R01082, EC 4.2.1.2). Catalysed by fumarate hydratase, class I: HTY61_03790; fumarate hydratase, class II: fumC (HTY61_12610).
Step 6: Fumarate <=> Succinate. Quinone + Succinate <=> Hydroquinone + Fumarate (R02164, EC 1.3.5.1). Catalysed by succinate dehydrogenase flavoprotein subunit: HTY61_16690; succinate dehydrogenase iron-sulfur subunit: HTY61_16700; succinate dehydrogenase cytochrome b subunit: sdhC (HTY61_16680); succinate dehydrogenase membrane anchor subunit: sdhD (HTY61_16685).
Step 7: Succinate <=> Succinyl-CoA. ATP + Succinate + CoA <=> ADP + Orthophosphate + Succinyl-CoA (R00405, EC 6.2.1.5). Catalysed by succinyl-CoA synthetase alpha subunit: sucD (HTY61_16585); succinyl-CoA synthetase beta subunit: sucC (HTY61_16575).
Step 8: Succinyl-CoA <=> 2-Oxoglutarate. Reaction R01197. No gene is listed for this step.
Step 9: 2-Oxoglutarate <=> Isocitrate. Isocitrate + NADP+ <=> 2-Oxoglutarate + CO2 + NADPH + H+ (R00267, EC 1.1.1.42). Catalysed by isocitrate dehydrogenase: HTY61_05905.
Step 10: Isocitrate <=> cis-Aconitate. Isocitrate <=> cis-Aconitate + H2O (R01900, EC 4.2.1.3). Catalysed by aconitate hydratase A / 2-methylisocitrate dehydratase: acnA (HTY61_16320).
Step 11: cis-Aconitate <=> Citrate. Citrate <=> cis-Aconitate + H2O (R01325, EC 4.2.1.3). Catalysed by aconitate hydratase A / 2-methylisocitrate dehydratase: acnA.
Step 12: Citrate <=> (3S)-Citryl-CoA. Reaction R01322. No gene is listed for this step.
Step 13: (3S)-Citryl-CoA <=> Oxaloacetate + Acetyl-CoA. Reaction R00354. No gene is listed for this step.

Reaction sequence 8
Step 1: Phenylacetic acid <=> Phenylacetyl-CoA. ATP + Phenylacetic acid + CoA <=> AMP + Diphosphate + Phenylacetyl-CoA (R02539, EC 6.2.1.30). Catalysed by phenylacetate-CoA ligase: paaF (HTY61_02755).
Step 2: Phenylacetyl-CoA <=> 2-(1,2-Epoxy-1,2-dihydrophenyl)acetyl-CoA. Phenylacetyl-CoA + Oxygen + NADPH + H+ <=> 2-(1,2-Epoxy-1,2-dihydrophenyl)acetyl-CoA + H2O + NADP+ (R09838, EC 1.14.13.149). Catalysed by ring-1,2-phenylacetyl-CoA epoxidase subunit PaaA: paaA (HTY61_02785); ring-1,2-phenylacetyl-CoA epoxidase subunit PaaB: paaB (HTY61_02790); ring-1,2-phenylacetyl-CoA epoxidase subunit PaaC: paaC (HTY61_02795); ring-1,2-phenylacetyl-CoA epoxidase subunit PaaD: paaJ (HTY61_02800); ring-1,2-phenylacetyl-CoA epoxidase subunit PaaE: paaK (HTY61_02805).
Step 3: 2-(1,2-Epoxy-1,2-dihydrophenyl)acetyl-CoA <=> 2-Oxepin-2(3H)-ylideneacetyl-CoA (R09837, EC 5.3.3.18). Catalysed by 2-(1,2-epoxy-1,2-dihydrophenyl)acetyl-CoA isomerase: HTY61_02765.
Step 4: 2-Oxepin-2(3H)-ylideneacetyl-CoA <=> 3-Oxo-5,6-dehydrosuberyl-CoA semialdehyde. 2-Oxepin-2(3H)-ylideneacetyl-CoA + H2O <=> 3-Oxo-5,6-dehydrosuberyl-CoA semialdehyde (R09836, EC 3.3.2.12). Catalysed by oxepin-CoA hydrolase / 3-oxo-5,6-dehydrosuberyl-CoA semialdehyde dehydrogenase: paaZ (HTY61_02770).
Step 5: 3-Oxo-5,6-dehydrosuberyl-CoA semialdehyde <=> 3-Oxo-5,6-dehydrosuberyl-CoA. 3-Oxo-5,6-dehydrosuberyl-CoA semialdehyde + NADP+ + H2O <=> 3-Oxo-5,6-dehydrosuberyl-CoA + NADPH + H+ (R09820, EC 1.2.1.91). Catalysed by oxepin-CoA hydrolase / 3-oxo-5,6-dehydrosuberyl-CoA semialdehyde dehydrogenase: paaZ.
Step 6: 3-Oxo-5,6-dehydrosuberyl-CoA <=> 5-Carboxy-2-pentenoyl-CoA. 3-Oxo-5,6-dehydrosuberyl-CoA + CoA <=> 5-Carboxy-2-pentenoyl-CoA + Acetyl-CoA (R09839, EC 2.3.1.223). Catalysed by 2-(1,2-epoxy-1,2-dihydrophenyl)acetyl-CoA isomerase: HTY61_02765.
Step 7: 5-Carboxy-2-pentenoyl-CoA <=> (3S)-3-Hydroxyadipyl-CoA. 5-Carboxy-2-pentenoyl-CoA + H2O <=> (3S)-3-Hydroxyadipyl-CoA (R06942, EC 4.2.1.17). Catalysed by enoyl-CoA hydratase: HTY61_00170, HTY61_14170; 3-hydroxyacyl-CoA dehydrogenase / enoyl-CoA hydratase / 3-hydroxybutyryl-CoA epimerase: HTY61_13170.
Step 8: (3S)-3-Hydroxyadipyl-CoA <=> 3-Oxoadipyl-CoA. (3S)-3-Hydroxyadipyl-CoA + NAD+ <=> 3-Oxoadipyl-CoA + NADH + H+ (R06941, EC 1.1.1.157, 1.1.1.35). Catalysed by 3-hydroxybutyryl-CoA dehydrogenase: HTY61_17955; 3-hydroxyacyl-CoA dehydrogenase / enoyl-CoA hydratase / 3-hydroxybutyryl-CoA epimerase: HTY61_13170.
Step 9: 3-Oxoadipyl-CoA <=> Succinyl-CoA. Succinyl-CoA + Acetyl-CoA <=> CoA + 3-Oxoadipyl-CoA (R00829, EC 2.3.1.174). Catalysed by 3-oxoadipyl-CoA thiolase: pcaF (HTY61_03470), pcaF (HTY61_11450).

Reaction sequence 9
Step 1: Sulfate <=> Adenylyl sulfate. ATP + Sulfate <=> Diphosphate + Adenylyl sulfate (R00529, EC 2.7.7.4). Catalysed by bifunctional enzyme CysN/CysC: cysN (HTY61_10040); sulfate adenylyltransferase subunit 2: cysD (HTY61_10035).
Step 2: Adenylyl sulfate <=> 3'-Phosphoadenylyl sulfate. ATP + Adenylyl sulfate <=> ADP + 3'-Phosphoadenylyl sulfate (R00509, EC 2.7.1.25). Catalysed by bifunctional enzyme CysN/CysC: cysN.
Step 3: 3'-Phosphoadenylyl sulfate <=> Sulfite. Thioredoxin + 3'-Phosphoadenylyl sulfate <=> Thioredoxin disulfide + Sulfite + Adenosine 3',5'-bisphosphate (R02021, EC 1.8.4.8). Catalysed by phosphoadenosine phosphosulfate reductase: HTY61_10420.
Step 4: Sulfite <=> Hydrogen sulfide. Hydrogen sulfide + 3 NADP+ + 3 H2O <=> Sulfite + 3 NADPH + 3 H+ (R00858, EC 1.8.1.2). Catalysed by sulfite reductase (NADPH) hemoprotein beta-component: HTY61_10415.

Reaction sequence 10 (genes listed for only part of it)
Step 1: 3,4-Dihydroxyphenylacetate <=> 2-Hydroxy-5-carboxymethylmuconate semialdehyde. 3,4-Dihydroxyphenylacetate + Oxygen <=> 2-Hydroxy-5-carboxymethylmuconate semialdehyde (R03303, EC 1.13.11.15). Catalysed by 3,4-dihydroxyphenylacetate 2,3-dioxygenase: hpaD (HTY61_18515).
Step 2: 2-Hydroxy-5-carboxymethylmuconate semialdehyde <=> 5-Carboxymethyl-2-hydroxymuconate. 2-Hydroxy-5-carboxymethylmuconate semialdehyde + NAD+ + H2O <=> 5-Carboxymethyl-2-hydroxymuconate + NADH + H+ (R04418, EC 1.1.1.312, 1.2.1.60). Catalysed by 5-carboxymethyl-2-hydroxymuconic-semialdehyde dehydrogenase: hpaE (HTY61_18520); 2-hydroxy-4-carboxymuconate semialdehyde hemiacetal dehydrogenase: HTY61_00110.
Step 3: 5-Carboxymethyl-2-hydroxymuconate <=> 5-Carboxy-2-oxohept-3-enedioate (R04379, EC 5.3.3.10). Catalysed by 5-carboxymethyl-2-hydroxymuconate isomerase: HTY61_18525.
Step 4: 5-Carboxy-2-oxohept-3-enedioate <=> 2-Hydroxyhepta-2,4-dienedioate. Reaction R04380. No gene is listed for this step.
Step 5: 2-Hydroxyhepta-2,4-dienedioate <=> 2-Oxohept-3-enedioate. Reaction R04134. No gene is listed for this step.

Reaction sequence 11 (genes listed for only part of it)
Step 1: D-Galacturonate <=> D-Tagaturonate (R01983, EC 5.3.1.12). Catalysed by glucuronate isomerase: uxaC (HTY61_08805).
Step 2: D-Tagaturonate <=> D-Altronate. Reaction R02555. No gene is listed for this step.
Step 3: D-Altronate <=> 2-Dehydro-3-deoxy-D-gluconate. Reaction R01540. No gene is listed for this step.
Step 4: 2-Dehydro-3-deoxy-D-gluconate <=> 2-Dehydro-3-deoxy-6-phospho-D-gluconate. ATP + 2-Dehydro-3-deoxy-D-gluconate <=> ADP + 2-Dehydro-3-deoxy-6-phospho-D-gluconate (R01541, EC 2.7.1.45). Catalysed by 2-dehydro-3-deoxygluconokinase: HTY61_02560.
Step 5: 2-Dehydro-3-deoxy-6-phospho-D-gluconate <=> Pyruvate + D-Glyceraldehyde 3-phosphate. Reaction R05605 (HTY61_18575), as in step 4 of reaction sequence 2.

Reaction sequence 12 (genes listed for only part of it)
Step 1: S,S-Dimethyl-beta-propiothetin <=> 3-(Methylthio)propanoate. Reaction R10333. No gene is listed for this step.
Step 2: 3-(Methylthio)propanoate <=> 3-(Methylthio)propanoyl-CoA. ATP + 3-(Methylthio)propanoate + CoA <=> AMP + Diphosphate + 3-(Methylthio)propanoyl-CoA (R10820, EC 6.2.1.44). Catalysed by 3-(methylthio)propionyl---CoA ligase: HTY61_01480, HTY61_15205.
Step 3: 3-(Methylthio)propanoyl-CoA <=> 3-(Methylthio)acryloyl-CoA. 3-(Methylthio)propanoyl-CoA + Acceptor <=> 3-(Methylthio)acryloyl-CoA + Reduced acceptor (R11130, EC 1.3.99.41). Catalysed by 3-(methylsulfanyl)propanoyl-CoA dehydrogenase: HTY61_10815, HTY61_13150.
Step 4: 3-(Methylthio)acryloyl-CoA <=> Methanethiol + Acetaldehyde. 3-(Methylthio)acryloyl-CoA + 2 H2O <=> Acetaldehyde + Methanethiol + CoA + CO2 (R10936, EC 4.2.1.155). Catalysed by (methylthio)acryloyl-CoA hydratase: HTY61_05125.

Further reactions
- Acetyl-CoA <=> Malonyl-CoA. ATP + Acetyl-CoA + HCO3- <=> ADP + Orthophosphate + Malonyl-CoA (R00742, EC 6.4.1.2). Catalysed by acetyl-CoA carboxylase, biotin carboxylase subunit: accC (HTY61_05800); acetyl-CoA carboxylase carboxyl transferase subunit alpha: HTY61_17715; acetyl-CoA carboxylase carboxyl transferase subunit beta: HTY61_15710; acetyl-CoA carboxylase biotin carboxyl carrier protein: HTY61_05805.
- 3-Hydroxypropionyl-CoA <=> Propenoyl-CoA. 3-Hydroxypropionyl-CoA <=> Propenoyl-CoA + H2O (R03045, EC 4.2.1.116, 4.2.1.17). Catalysed by enoyl-CoA hydratase: HTY61_00170, HTY61_14170; 3-hydroxyacyl-CoA dehydrogenase / enoyl-CoA hydratase / 3-hydroxybutyryl-CoA epimerase: HTY61_13170; 3-hydroxypropionyl-coenzyme A dehydratase: HTY61_07290.
- Propenoyl-CoA <=> Propanoyl-CoA. Propanoyl-CoA + NADP+ <=> Propenoyl-CoA + NADPH + H+ (R00919, EC 1.3.1.-). Catalysed by acrylyl-CoA reductase (NADPH): HTY61_14415.
- Propanoyl-CoA <=> (S)-Methylmalonyl-CoA. ATP + Propanoyl-CoA + HCO3- <=> ADP + Orthophosphate + (S)-Methylmalonyl-CoA (R01859, EC 6.4.1.3). Catalysed by propionyl-CoA carboxylase alpha subunit: HTY61_02995; propionyl-CoA carboxylase beta subunit: HTY61_02980.
- (S)-Methylmalonyl-CoA <=> (R)-Methylmalonyl-CoA. (R)-Methylmalonyl-CoA <=> (S)-Methylmalonyl-CoA (R02765, EC 5.1.99.1). Catalysed by methylmalonyl-CoA/ethylmalonyl-CoA epimerase: mce (HTY61_05570).
- (R)-Methylmalonyl-CoA <=> Succinyl-CoA (R00833, EC 5.4.99.2). Catalysed by methylmalonyl-CoA mutase: scpA (HTY61_03000).
- Crotonoyl-CoA <=> (S)-3-Hydroxybutanoyl-CoA. (S)-3-Hydroxybutanoyl-CoA <=> Crotonoyl-CoA + H2O (R03026, EC 4.2.1.17). Catalysed by enoyl-CoA hydratase: HTY61_00170, HTY61_14170; 3-hydroxyacyl-CoA dehydrogenase / enoyl-CoA hydratase / 3-hydroxybutyryl-CoA epimerase: HTY61_13170.
- (S)-3-Hydroxybutanoyl-CoA <=> Acetoacetyl-CoA. (S)-3-Hydroxybutanoyl-CoA + NAD+ <=> Acetoacetyl-CoA + NADH + H+ (R01975, EC 1.1.1.35). Catalysed by 3-hydroxyacyl-CoA dehydrogenase / enoyl-CoA hydratase / 3-hydroxybutyryl-CoA epimerase: HTY61_13170; 3-hydroxyacyl-CoA dehydrogenase: HTY61_02745, HTY61_11455.
- Acetoacetyl-CoA <=> Acetyl-CoA. 2 Acetyl-CoA <=> CoA + Acetoacetyl-CoA (R00238, EC 2.3.1.9). Catalysed by acetyl-CoA C-acetyltransferase: HTY61_00410, HTY61_07410, HTY61_13160, HTY61_17455.
- Acetoacetyl-CoA <=> (R)-3-Hydroxybutanoyl-CoA. (R)-3-Hydroxybutanoyl-CoA + NADP+ <=> Acetoacetyl-CoA + NADPH + H+ (R01977, EC 1.1.1.36). Catalysed by acetoacetyl-CoA reductase: phbB (HTY61_17460).
- (2S)-Ethylmalonyl-CoA <=> (2R)-Ethylmalonyl-CoA (R09979, EC 5.1.99.1). Catalysed by methylmalonyl-CoA/ethylmalonyl-CoA epimerase: mce.
- Oxaloacetate + Acetyl-CoA <=> Citrate. Citrate + CoA <=> Acetyl-CoA + H2O + Oxaloacetate (R00351, EC 2.3.3.1). Catalysed by citrate synthase: gltA (HTY61_06395).
- Isocitrate <=> Oxalosuccinate. Isocitrate + NADP+ <=> Oxalosuccinate + NADPH + H+ (R01899, EC 1.1.1.42). Catalysed by isocitrate dehydrogenase: HTY61_05905.
- Oxalosuccinate <=> 2-Oxoglutarate. Oxalosuccinate <=> 2-Oxoglutarate + CO2 (R00268, EC 1.1.1.42). Catalysed by isocitrate dehydrogenase: HTY61_05905.
- 2-Oxoglutarate <=> L-Glutamate. L-Glutamate + NADP+ + H2O <=> 2-Oxoglutarate + Ammonia + NADPH + H+ (R00248, EC 1.4.1.13). Catalysed by glutamate synthase (NADPH) large chain: gltB (HTY61_18880); glutamate synthase (NADPH) small chain: HTY61_18890.
- 5-Oxopentanoate <=> Glutarate. 5-Oxopentanoate + NAD+ + H2O <=> Glutarate + NADH + H+ (R02401, EC 1.2.1.20). Catalysed by succinate-semialdehyde dehydrogenase / glutarate-semialdehyde dehydrogenase: HTY61_12365.
- Glutarate <=> Glutaryl-CoA. Glutarate + Succinyl-CoA <=> Glutaryl-CoA + Succinate (R13035, EC 2.8.3.-). Catalysed by glutaryl-CoA transferase: HTY61_08610, HTY61_11440, HTY61_16965.
- Glutaryl-CoA <=> Crotonoyl-CoA. Glutaryl-CoA + Electron-transferring flavoprotein <=> Crotonoyl-CoA + Reduced electron-transferring flavoprotein + CO2 (R02488, EC 1.3.8.6). Catalysed by glutaryl-CoA dehydrogenase: HTY61_03270, HTY61_16960, HTY61_17820.
- L-Lysine <=> D-Lysine (R00460, EC 5.1.1.10). Catalysed by amino-acid racemase: HTY61_16785.
- D-Lysine <=> 6-Amino-2-oxohexanoate (R13034). Catalysed by D-lysine oxidase: HTY61_16955.
- Glycine <=> L-Serine. 5,10-Methylenetetrahydrofolate + Glycine + H2O <=> Tetrahydrofolate + L-Serine (R00945, EC 2.1.2.1). Catalysed by glycine hydroxymethyltransferase: HTY61_07690.
- Hydroxypyruvate <=> D-Glycerate. D-Glycerate + NAD+ <=> Hydroxypyruvate + NADH + H+ (R01388, EC 1.1.1.26, 1.1.1.81). Catalysed by glyoxylate reductase: HTY61_14200; glyoxylate/hydroxypyruvate reductase: HTY61_13840.
- D-Glycerate <=> 2-Phospho-D-glycerate. D-Glycerate + ATP <=> 2-Phospho-D-glycerate + ADP (R08572, EC 2.7.1.165). Catalysed by glycerate 2-kinase: HTY61_17905.
- 2-Phospho-D-glycerate <=> Phosphoenolpyruvate. 2-Phospho-D-glycerate <=> Phosphoenolpyruvate + H2O (R00658, EC 4.2.1.11). Catalysed by enolase 1/2/3: eno (HTY61_05275), eno (HTY61_06835).
- trans-Cinnamate <=> cis-3-(3-Carboxyethenyl)-3,5-cyclohexadiene-1,2-diol. trans-Cinnamate + Oxygen + NADH + H+ <=> cis-3-(3-Carboxyethenyl)-3,5-cyclohexadiene-1,2-diol + NAD+ (R06783, EC 1.14.12.19). Catalysed by 3-phenylpropionate/trans-cinnamate dioxygenase ferredoxin reductase component: HTY61_10445.
- trans-3-Hydroxycinnamate <=> trans-2,3-Dihydroxycinnamate. trans-3-Hydroxycinnamate + Oxygen + NADH + H+ <=> trans-2,3-Dihydroxycinnamate + H2O + NAD+ (R06787, EC 1.14.13.127). Catalysed by 3-(3-hydroxy-phenyl)propionate hydroxylase: HTY61_18540.
- Acetate <=> Acetyl phosphate. ATP + Acetate <=> ADP + Acetyl phosphate (R00315, EC 2.7.2.1). Catalysed by acetate kinase: HTY61_03180.
- Acetate <=> Acetyl-CoA. ATP + Acetate + CoA <=> AMP + Diphosphate + Acetyl-CoA (R00235, EC 6.2.1.1). Catalysed by acetyl-CoA synthetase: acs (HTY61_17375), HTY61_18075.
- Formate + Tetrahydrofolate <=> 10-Formyltetrahydrofolate. Tetrahydrofolate + Formate + ATP <=> ADP + Orthophosphate + 10-Formyltetrahydrofolate (R00943, EC 6.3.4.3). Catalysed by formate--tetrahydrofolate ligase: HTY61_00610.
- 10-Formyltetrahydrofolate <=> 5,10-Methenyltetrahydrofolate. 5,10-Methenyltetrahydrofolate + H2O <=> 10-Formyltetrahydrofolate + H+ (R01655, EC 3.5.4.9). Catalysed by methylenetetrahydrofolate dehydrogenase (NADP+) / methenyltetrahydrofolate cyclohydrolase: folD (HTY61_12975).
- 5,10-Methenyltetrahydrofolate <=> 5,10-Methylenetetrahydrofolate. 5,10-Methylenetetrahydrofolate + NADP+ <=> 5,10-Methenyltetrahydrofolate + NADPH (R01220, EC 1.5.1.5). Catalysed by methylenetetrahydrofolate dehydrogenase (NADP+) / methenyltetrahydrofolate cyclohydrolase: folD.
- 5,10-Methylenetetrahydrofolate <=> 5-Methyltetrahydrofolate. 5-Methyltetrahydrofolate + NAD+ <=> 5,10-Methylenetetrahydrofolate + NADH + H+ (R07168, EC 1.5.1.54). Catalysed by methylenetetrahydrofolate reductase (NADH): HTY61_01860, HTY61_02125, metF (HTY61_07905).
- Maleamate <=> Maleic acid. Maleic acid + Ammonia <=> Maleamate + H2O (R03540, EC 3.5.1.107). Catalysed by maleamate amidohydrolase: HTY61_12055.
- (2R)-3-Sulfolactate <=> 3-Sulfopyruvate. (2R)-3-Sulfolactate + NAD+ <=> 3-Sulfopyruvate + NADH + H+ (R07136, EC 1.1.1.37). Catalysed by malate dehydrogenase: mdh.
- D-Galactonate <=> 2-Dehydro-3-deoxy-D-galactonate. D-Galactonate <=> 2-Dehydro-3-deoxy-D-galactonate + H2O (R03033, EC 4.2.1.6). Catalysed by galactonate dehydratase: HTY61_01030.
- L-Aspartate <=> 4-Phospho-L-aspartate. ATP + L-Aspartate <=> ADP + 4-Phospho-L-aspartate (R00480, EC 2.7.2.4). Catalysed by aspartate kinase: HTY61_17995.
- 4-Phospho-L-aspartate <=> L-Aspartate 4-semialdehyde. L-Aspartate 4-semialdehyde + Orthophosphate + NADP+ <=> 4-Phospho-L-aspartate + NADPH + H+ (R02291, EC 1.2.1.11). Catalysed by aspartate-semialdehyde dehydrogenase: HTY61_16065.
- Trimethylamine <=> 2-(Methylthio)ethanesulfonate. Trimethylamine + Coenzyme M <=> 2-(Methylthio)ethanesulfonate + Dimethylamine (R09124, EC 2.1.1.250). Catalysed by trimethylamine---corrinoid protein Co-methyltransferase: HTY61_02155, HTY61_02175.
- 3-Oxopropanoate <=> Acetyl-CoA. 3-Oxopropanoate + CoA + NAD+ <=> Acetyl-CoA + CO2 + NADH + H+ (R00705, EC 1.2.1.18, 1.2.1.27). Catalysed by malonate-semialdehyde dehydrogenase (acetylating) / methylmalonate-semialdehyde dehydrogenase: HTY61_00190, HTY61_03215.
- 3-Oxopropanoate <=> Acetyl-CoA. 3-Oxopropanoate + CoA + NADP+ <=> Acetyl-CoA + CO2 + NADPH + H+ (R00706, EC 1.2.1.18). Catalysed by malonate-semialdehyde dehydrogenase (acetylating) / methylmalonate-semialdehyde dehydrogenase: HTY61_00190, HTY61_03215.
- D-Fructose 6-phosphate <=> D-Fructose 1,6-bisphosphate. ATP + D-Fructose 6-phosphate <=> ADP + D-Fructose 1,6-bisphosphate (R00756, EC 2.7.1.11). Catalysed by 6-phosphofructokinase 2: HTY61_06570; ATP-dependent phosphofructokinase / diphosphate-dependent phosphofructokinase: HTY61_01145.
- Oxaloacetate <=> Phosphoenolpyruvate. ATP + Oxaloacetate <=> ADP + Phosphoenolpyruvate + CO2 (R00341, EC 4.1.1.49). Catalysed by phosphoenolpyruvate carboxykinase (ATP): HTY61_15780.
- 2-Oxo-2,3-dihydrofuran-5-acetate <=> 3-Oxoadipate. 2-Oxo-2,3-dihydrofuran-5-acetate + H2O <=> 3-Oxoadipate (R02991, EC 3.1.1.24). Catalysed by 3-oxoadipate enol-lactonase: pcaD (HTY61_03465).
- 4,5-Dihydroxyphthalate <=> 3,4-Dihydroxybenzoate. 4,5-Dihydroxyphthalate <=> 3,4-Dihydroxybenzoate + CO2 (R01635, EC 4.1.1.55). Catalysed by 4,5-dihydroxyphthalate decarboxylase: HTY61_15040.
- Nitrite <=> Nitric oxide. Nitric oxide + H2O + Ferricytochrome c <=> Nitrite + Ferrocytochrome c + H+ (R00783, EC 1.7.2.1). Catalysed by nitrite reductase (NO-forming): nirK (HTY61_09425).
- Nitrite <=> Nitric oxide. Nitric oxide + H2O + Oxidized azurin <=> Nitrite + Reduced azurin + H+ (R00785, EC 1.7.2.1). Catalysed by nitrite reductase (NO-forming): nirK.
- Thiosulfate <=> Sulfate. Thiosulfate + 5 H2O + 8 Ferricytochrome c <=> 2 Sulfate + 8 Ferrocytochrome c + 10 H+ (R10151). Catalysed by L-cysteine S-thiosulfotransferase: soxA (HTY61_03400); L-cysteine S-thiosulfotransferase: soxX (HTY61_03385); S-sulfosulfanyl-L-cysteine sulfohydrolase: soxB (HTY61_03405); sulfane dehydrogenase subunit SoxC: soxC (HTY61_03410); sulfur-oxidizing protein SoxY: soxY (HTY61_03390); sulfur-oxidizing protein SoxZ: soxZ (HTY61_03395); S-disulfanyl-L-cysteine oxidoreductase SoxD: HTY61_03415.
- Hydrogen sulfide <=> Sulfur. Hydrogen sulfide + 2 Ferricytochrome c <=> Sulfur + 2 Ferrocytochrome c + 2 H+ (R09499, EC 1.8.2.3). Catalysed by sulfide dehydrogenase [flavocytochrome c] flavoprotein chain: HTY61_03425.
- (Z)-But-2-ene-1,2,3-tricarboxylate <=> (2S,3R)-3-Hydroxybutane-1,2,3-tricarboxylate. (2S,3R)-3-Hydroxybutane-1,2,3-tricarboxylate <=> (Z)-But-2-ene-1,2,3-tricarboxylate + H2O (R04425, EC 4.2.1.99). Catalysed by aconitate hydratase A / 2-methylisocitrate dehydratase: acnA.
- Acetaldehyde <=> Acetate. Acetaldehyde + NAD+ + H2O <=> Acetate + NADH + H+ (R00710, EC 1.2.1.3). Catalysed by aldehyde dehydrogenase (NAD+): HTY61_05285, HTY61_07475, HTY61_08405, HTY61_12915, HTY61_14255.
- Acetaldehyde <=> Acetate. Acetaldehyde + NADP+ + H2O <=> Acetate + NADPH + H+ (R00711, EC 1.2.1.-). Catalysed by aldehyde dehydrogenase: HTY61_16330.
- Glycolate <=> Glyoxylate. Glycolate + NADP+ <=> Glyoxylate + NADPH + H+ (R00465, EC 1.1.1.79). Catalysed by glyoxylate/hydroxypyruvate reductase: HTY61_13840.
- Glycolate <=> Glyoxylate. Glycolate + Oxygen <=> Glyoxylate + Hydrogen peroxide (R00475, EC 1.1.3.15). Catalysed by glycolate dehydrogenase FAD-linked subunit: HTY61_12650; glycolate dehydrogenase FAD-binding subunit: glcE (HTY61_12645); glycolate dehydrogenase iron-sulfur subunit: glcF (HTY61_12635).
- Glycolate <=> Glyoxylate. Glycolate + Acceptor <=> Glyoxylate + Reduced acceptor (R00476, EC 1.1.99.14). Catalysed by glycolate dehydrogenase FAD-linked subunit: HTY61_12650; glycolate dehydrogenase FAD-binding subunit: glcE; glycolate dehydrogenase iron-sulfur subunit: glcF.
- Glycolate <=> Glyoxylate. Glycolate + NAD+ <=> Glyoxylate + NADH + H+ (R00717, EC 1.1.1.26). Catalysed by glyoxylate reductase: HTY61_14200.
- Succinate <=> Succinyl-CoA. Succinyl-CoA + Acetate <=> Acetyl-CoA + Succinate (R10343, EC 2.8.3.18). Catalysed by succinyl-CoA:acetate CoA-transferase: HTY61_16725.
- Fumarate + Acetoacetate <=> 4-Fumarylacetoacetate. Acetoacetate + Fumarate <=> 4-Fumarylacetoacetate + H2O (R01364, EC 3.7.1.2). Catalysed by fumarylacetoacetate (FAA) hydrolase: HTY61_18550.
- (S)-Malate <=> Glyoxylate. (S)-Malate + CoA <=> Acetyl-CoA + H2O + Glyoxylate (R00472, EC 2.3.3.9). Catalysed by malate synthase: HTY61_15310.
- Pyruvate <=> Phosphoenolpyruvate. ATP + Pyruvate <=> ADP + Phosphoenolpyruvate (R00200, EC 2.7.1.40). Catalysed by pyruvate kinase: pyk (HTY61_19045).
- Phosphonoacetaldehyde <=> Acetaldehyde. Phosphonoacetaldehyde + H2O <=> Acetaldehyde + Orthophosphate (R00747, EC 3.11.1.1). Catalysed by phosphonoacetaldehyde hydrolase: HTY61_02565.
- Pyruvate <=> Acetyl-CoA. Pyruvate + CoA + NAD+ <=> Acetyl-CoA + CO2 + NADH + H+ (R00209, EC 1.2.1.104). Catalysed by pyruvate dehydrogenase E1 component subunit alpha: pdhA (HTY61_06825); pyruvate dehydrogenase E1 component subunit beta: HTY61_06820; dihydrolipoyl dehydrogenase: lpdA (HTY61_06800), HTY61_16600; pyruvate dehydrogenase E2 component (dihydrolipoyllysine-residue acetyltransferase): HTY61_06815.
- Pyruvate + Succinate semialdehyde <=> 2,4-Dihydroxyhept-2-enedioate. Succinate semialdehyde + Pyruvate <=> 2,4-Dihydroxyhept-2-enedioate (R01647, EC 4.1.2.52). Catalysed by 4-hydroxy-2-oxoheptanedioate aldolase: hpaI (HTY61_18495).
- Succinate semialdehyde <=> Succinate. Succinate semialdehyde + NAD+ + H2O <=> Succinate + NADH + H+ (R00713, EC 1.2.1.16). Catalysed by succinate-semialdehyde dehydrogenase / glutarate-semialdehyde dehydrogenase: HTY61_12365.
- Succinate semialdehyde <=> Succinate. Succinate semialdehyde + NADP+ + H2O <=> Succinate + NADPH + H+ (R00714, EC 1.2.1.16, 1.2.1.79). Catalysed by succinate-semialdehyde dehydrogenase / glutarate-semialdehyde dehydrogenase: HTY61_12365.

The pathway described above: Microbial metabolism in diverse environments - Oricola thermophila
KEGG pathway orm01120
Class: Pathway map
